Murein Recycling in an organism or community that the file does not name
Subsystem of Ecoli_iAF1260.glc.l3 (cnapy-org/metabolic-pathway-maps), a genome-scale metabolic model of an organism or community that the file does not name. It holds 38 reactions.
The model file names no subsystems; reactions are grouped by the subsystem or pathway that their identifiers have in BiGG, VMH, KEGG or MetaCyc, so a group may be only a fragment of its pathway.

1. murein L,D-endopeptidase (murein3px3p) (periplasm) (MLDEP1pp)
   H2O + two disacharide linked murein units, tripeptide crosslinked tripeptide (A2pm->A2pm) (middle of chain) -> two linked disacharide tripeptide murein units (uncrosslinked, middle of chain)  (periplasm)

2. murein lytic transglycosylase (murein3p3p) (periplasm) (MLTGY3pp)
   two linked disacharide tripeptide murein units (uncrosslinked, middle of chain) -> 2 N-Acetyl-D-glucosamine(anhydrous)N-Acetylmuramyl-tripeptide  (periplasm)

3. N-Acetyl-D-glucosamine(anhydrous)N-Acetylmuramyl-tripeptide amidase (periplasm) (AGM3PApp)
   N-Acetyl-D-glucosamine(anhydrous)N-Acetylmuramyl-tripeptide + H2O -> L-alanine-D-glutamate-meso-2,6-diaminoheptanedioate + N-Acetyl-D-glucosamine(anhydrous)N-Acetylmuramic acid  (periplasm)

4. tripeptide (LalaDgluMdap) transport via ABC system (periplasm) (3PEPTabcpp)
   L-alanine-D-glutamate-meso-2,6-diaminoheptanedioate [periplasm] + ATP [cytosol] + H2O [cytosol] -> L-alanine-D-glutamate-meso-2,6-diaminoheptanedioate [cytosol] + ADP [cytosol] + H+ [cytosol] + Phosphate [cytosol]

5. L-alanyl-gamma-D-glutamyl-meso-diaminopimelate hydrolase (LADGMDH)
   L-alanine-D-glutamate-meso-2,6-diaminoheptanedioate + H2O -> meso-2,6-Diaminoheptanedioate + L-alanine-D-glutamate  (cytosol)

6. L-alanyl-gamma-glutamate epimerase (ALAGLUE), EC 5.1.1.20
   L-alanine-D-glutamate <-> L-alanine-L-glutamate  (cytosol)

7. L-alanyl-gamma-L-glutamate peptidase (LALGP), EC 3.4.13.18
   L-alanine-L-glutamate + H2O -> L-Alanine + L-Glutamate  (cytosol)

8. UDP-N-acetylmuramate:L-alanyl-gamma-D-glutamyl-meso-diaminopimelate ligase (UM3PL)
   L-alanine-D-glutamate-meso-2,6-diaminoheptanedioate + ATP + UDP-N-acetylmuramate -> ADP + H+ + Phosphate + UDP-N-acetylmuramoyl-L-alanyl-D-gamma-glutamyl-meso-2,6-diaminopimelate  (cytosol)

9. GlcNAc-anhMurNAc transport in via proton symport (periplasm) (AGMt2pp)
   N-Acetyl-D-glucosamine(anhydrous)N-Acetylmuramic acid [periplasm] + H+ [periplasm] -> N-Acetyl-D-glucosamine(anhydrous)N-Acetylmuramic acid [cytosol] + H+ [cytosol]

10. N-Acetyl-D-glucosamine(anhydrous)N-Acetylmuramyl beta -1,4-N-acetylglucosaminidase (AGMH)
   N-Acetyl-D-glucosamine(anhydrous)N-Acetylmuramic acid + H2O -> N-Acetyl-D-glucosamine + 1,6-anhydrous-N-Acetylmuramate  (cytosol)

11. N-acetylglucosamine kinase (ACGAMK), EC 2.7.1.59
   N-Acetyl-D-glucosamine + ATP -> N-Acetyl-D-glucosamine 6-phosphate + ADP + H+  (cytosol)

12. _1,6-anhydrous-N-Acetylmuramate kinase (ANHMK)
   1,6-anhydrous-N-Acetylmuramate + ATP + H2O -> N-acetylmuramate 6-phosphate + ADP + H+  (cytosol)

13. GlcNAc-anhMurNAc tripeptide transport in via proton symport (periplasm) (AGM3Pt2pp)
   N-Acetyl-D-glucosamine(anhydrous)N-Acetylmuramyl-tripeptide [periplasm] + H+ [periplasm] -> N-Acetyl-D-glucosamine(anhydrous)N-Acetylmuramyl-tripeptide [cytosol] + H+ [cytosol]

14. N-Acetyl-D-glucosamine(anhydrous)N-Acetylmuramyl-tripeptide beta -1,4-N-acetylglucosaminidase (AGM3PH)
   N-Acetyl-D-glucosamine(anhydrous)N-Acetylmuramyl-tripeptide + H2O -> N-Acetyl-D-glucosamine + 1,6-anhydrous-N-Acetylmuramyl-tripeptide  (cytosol)

15. anhydrous-N-Acetylmuramyl-tripeptide amidase (AM3PA)
   1,6-anhydrous-N-Acetylmuramyl-tripeptide + H2O -> L-alanine-D-glutamate-meso-2,6-diaminoheptanedioate + 1,6-anhydrous-N-Acetylmuramate  (cytosol)

16. N-Acetyl-D-glucosamine(anhydrous)N-Acetylmuramyl-tripeptide amidase (AGM3PA)
   N-Acetyl-D-glucosamine(anhydrous)N-Acetylmuramyl-tripeptide + H2O -> L-alanine-D-glutamate-meso-2,6-diaminoheptanedioate + N-Acetyl-D-glucosamine(anhydrous)N-Acetylmuramic acid  (cytosol)

17. murein D,D-endopeptidase (murein4px4px4p) (periplasm) (MDDEP4pp)
   H2O + three disacharide linked murein units (tetrapeptide crosslinked tetrapeptide (A2pm->D-ala) & tetrapeptide corsslinked tetrapeptide (A2pm->D-ala)) (middle of chain) -> three disacharide linked murein units (tetrapeptide crosslinked tetrapeptide (A2pm->D-ala), one uncrosslinked tetrapaptide) (middle of chain)  (periplasm)

18. murein lytic transglycosylase (murein4px4p4p) (periplasm) (MLTGY4pp)
   three disacharide linked murein units (tetrapeptide crosslinked tetrapeptide (A2pm->D-ala), one uncrosslinked tetrapaptide) (middle of chain) -> N-Acetyl-D-glucosamine(anhydrous)N-Acetylmuramyl-tetrapeptide + two disacharide linked murein units, tetrapeptide corsslinked tetrapeptide (A2pm->D-ala) (middle of chain)  (periplasm)

19. N-Acetyl-D-glucosamine(anhydrous)N-Acetylmuramyl-tetrapeptide amidase (periplasm) (AGM4PApp)
   N-Acetyl-D-glucosamine(anhydrous)N-Acetylmuramyl-tetrapeptide + H2O -> L-alanine-D-glutamate-meso-2,6-diaminoheptanedioate-D-alanine + N-Acetyl-D-glucosamine(anhydrous)N-Acetylmuramic acid  (periplasm)

20. tetrapeptide L,D-carboxypeptidase (periplasm) (4PCPpp)
   L-alanine-D-glutamate-meso-2,6-diaminoheptanedioate-D-alanine + H2O -> L-alanine-D-glutamate-meso-2,6-diaminoheptanedioate + D-Alanine  (periplasm)

21. tetrapeptide (LalaDgluMdapDala) transport via ABC system (periplasm) (4PEPTabcpp)
   L-alanine-D-glutamate-meso-2,6-diaminoheptanedioate-D-alanine [periplasm] + ATP [cytosol] + H2O [cytosol] -> L-alanine-D-glutamate-meso-2,6-diaminoheptanedioate-D-alanine [cytosol] + ADP [cytosol] + H+ [cytosol] + Phosphate [cytosol]

22. UDP-N-acetylmuramate:L-alanyl-gamma-D-glutamyl-meso-diaminopimelate-D-alanine ligase (UM4PL)
   L-alanine-D-glutamate-meso-2,6-diaminoheptanedioate-D-alanine + ATP + UDP-N-acetylmuramate -> ADP + H+ + Phosphate + UDP-N-acetylmuramoyl-L-alanyl-D-gamma-glutamyl-meso-2,6-diaminopimelate-D-alanine  (cytosol)

23. UDP-N-acetylmuramoyl-L-alanyl-D-gamma-glutamyl-meso-2,6-diaminopimelate-D-alanine L,D-carboxypeptidase (UM4PCP)
   H2O + UDP-N-acetylmuramoyl-L-alanyl-D-gamma-glutamyl-meso-2,6-diaminopimelate-D-alanine -> D-Alanine + UDP-N-acetylmuramoyl-L-alanyl-D-gamma-glutamyl-meso-2,6-diaminopimelate  (cytosol)

24. tetrapeptide L,D-carboxypeptidase (4PCP)
   L-alanine-D-glutamate-meso-2,6-diaminoheptanedioate-D-alanine + H2O -> L-alanine-D-glutamate-meso-2,6-diaminoheptanedioate + D-Alanine  (cytosol)

25. N-Acetyl-D-glucosamine(anhydrous)N-Acetylmuramyl-tetrapeptide L,D-carboxypeptidase (periplasmic) (AGM4PCPpp)
   N-Acetyl-D-glucosamine(anhydrous)N-Acetylmuramyl-tetrapeptide + H2O -> D-Alanine + N-Acetyl-D-glucosamine(anhydrous)N-Acetylmuramyl-tripeptide  (periplasm)

26. GlcNAc-anhMurNAc tetrapeptide transport in via proton symport (periplasm) (AGM4Pt2pp)
   N-Acetyl-D-glucosamine(anhydrous)N-Acetylmuramyl-tetrapeptide [periplasm] + H+ [periplasm] -> N-Acetyl-D-glucosamine(anhydrous)N-Acetylmuramyl-tetrapeptide [cytosol] + H+ [cytosol]

27. N-Acetyl-D-glucosamine(anhydrous)N-Acetylmuramyl-tetrapeptide amidase (AGM4PA)
   N-Acetyl-D-glucosamine(anhydrous)N-Acetylmuramyl-tetrapeptide + H2O -> L-alanine-D-glutamate-meso-2,6-diaminoheptanedioate-D-alanine + N-Acetyl-D-glucosamine(anhydrous)N-Acetylmuramic acid  (cytosol)

28. N-Acetyl-D-glucosamine(anhydrous)N-Acetylmuramyl-tetrapeptide L,D-carboxypeptidase (AGM4PCP)
   N-Acetyl-D-glucosamine(anhydrous)N-Acetylmuramyl-tetrapeptide + H2O -> D-Alanine + N-Acetyl-D-glucosamine(anhydrous)N-Acetylmuramyl-tripeptide  (cytosol)

29. N-Acetyl-D-glucosamine(anhydrous)N-Acetylmuramyl-tetrapeptide beta -1,4-N-acetylglucosaminidase (AGM4PH)
   N-Acetyl-D-glucosamine(anhydrous)N-Acetylmuramyl-tetrapeptide + H2O -> N-Acetyl-D-glucosamine + 1,6-anhydrous-N-Acetylmuramyl-tetrapeptide  (cytosol)

30. anhydrous-N-Acetylmuramyl-tetrapeptide L,D-carboxypeptidase (AM4PCP)
   1,6-anhydrous-N-Acetylmuramyl-tetrapeptide + H2O -> D-Alanine + 1,6-anhydrous-N-Acetylmuramyl-tripeptide  (cytosol)

31. anhydrous-N-Acetylmuramyl-tetrapeptide amidase (AM4PA)
   1,6-anhydrous-N-Acetylmuramyl-tetrapeptide + H2O -> L-alanine-D-glutamate-meso-2,6-diaminoheptanedioate-D-alanine + 1,6-anhydrous-N-Acetylmuramate  (cytosol)

32. murein D,D-endopeptidase (murein4px4p) (periplasm) (MDDEP1pp)
   H2O + two disacharide linked murein units, tetrapeptide corsslinked tetrapeptide (A2pm->D-ala) (middle of chain) -> two linked disacharide tetrapeptide murein units (uncrosslinked, middle of chain)  (periplasm)

33. murein lytic transglycosylase (murein4p4p) (periplasm) (MLTGY1pp)
   two linked disacharide tetrapeptide murein units (uncrosslinked, middle of chain) -> 2 N-Acetyl-D-glucosamine(anhydrous)N-Acetylmuramyl-tetrapeptide  (periplasm)

34. D-alanine-D-alanine dipeptidase (ALAALAD), EC 3.4.13.22
   D-Alanyl-D-alanine + H2O -> 2 D-Alanine  (cytosol)

35. murein L,D-endopeptidase (murein5px3p) (periplasm) (MLDEP2pp)
   H2O + two disacharide linked murein units, pentapeptide corsslinked tripeptide (A2pm->A2pm) (middle of chain) -> two linked disacharide pentapeptide and tripeptide murein units (uncrosslinked, middle of chain)  (periplasm)

36. murein D,D-endopeptidase (murein3px4p) (periplasm) (MDDEP2pp)
   H2O + two disacharide linked murein units, tripeptide crosslinked tetrapeptide (A2pm->D-ala) (middle of chain) -> two linked disacharide tetrapeptide and tripeptide murein units (uncrosslinked, middle of chain)  (periplasm)

37. murein lytic transglycosylase (murein4p3p) (periplasm) (MLTGY2pp)
   two linked disacharide tetrapeptide and tripeptide murein units (uncrosslinked, middle of chain) -> N-Acetyl-D-glucosamine(anhydrous)N-Acetylmuramyl-tripeptide + N-Acetyl-D-glucosamine(anhydrous)N-Acetylmuramyl-tetrapeptide  (periplasm)

38. murein D,D-endopeptidase (murein5px4p) (periplasm) (MDDEP3pp)
   H2O + two disacharide linked murein units, pentapeptide crosslinked tetrapeptide (A2pm->D-ala) (middle of chain) -> two linked disacharide pentapeptide and tetrapeptide murein units (uncrosslinked, middle of chain)  (periplasm)